Histidine metabolism - Brucella pinnipedialis 6/566
KEGG pathway bpv00340
Organism: Brucella pinnipedialis 6/566 (Prokaryotes > Bacteria > Alphaproteobacteria > Brucella)
Derived from the reference map by orthology, which does not show that the pathway is active here.
Class: Metabolism > Amino acid metabolism

Histidine biosynthesis, PRPP => histidine (module M00026, complete in this genome):
Step 1: 5-Phospho-alpha-D-ribose 1-diphosphate <=> 1-(5-Phospho-D-ribosyl)-ATP. 1-(5-Phospho-D-ribosyl)-ATP + Diphosphate <=> ATP + 5-Phospho-alpha-D-ribose 1-diphosphate (R01071, EC 2.4.2.17). Catalysed by ATP phosphoribosyltransferase: hisG (DK65_2284); ATP phosphoribosyltransferase regulatory subunit: DK65_2285.
Step 2: 1-(5-Phospho-D-ribosyl)-ATP => Phosphoribosyl-AMP. 1-(5-Phospho-D-ribosyl)-ATP + H2O <=> Phosphoribosyl-AMP + Diphosphate (R04035, EC 3.6.1.31). Catalysed by phosphoribosyl-ATP pyrophosphohydrolase: hisE (DK65_1449).
Step 3: Phosphoribosyl-AMP => 5-(5-Phospho-D-ribosylaminoformimino)-1-(5-phosphoribosyl)-imidazole-4-carboxamide. Phosphoribosyl-AMP + H2O <=> 5-(5-Phospho-D-ribosylaminoformimino)-1-(5-phosphoribosyl)-imidazole-4-carboxamide (R04037, EC 3.5.4.19). Catalysed by phosphoribosyl-AMP cyclohydrolase: DK65_301.
Step 4: 5-(5-Phospho-D-ribosylaminoformimino)-1-(5-phosphoribosyl)-imidazole-4-carboxamide <=> N-(5'-Phospho-D-1'-ribulosylformimino)-5-amino-1-(5''-phospho-D-ribosyl)-4-imidazolecarboxamide (R04640, EC 5.3.1.16). Catalysed by phosphoribosylformimino-5-aminoimidazole carboxamide ribotide isomerase: hisA (DK65_1451).
Step 5: N-(5'-Phospho-D-1'-ribulosylformimino)-5-amino-1-(5''-phospho-D-ribosyl)-4-imidazolecarboxamide => D-erythro-1-(Imidazol-4-yl)glycerol 3-phosphate. N-(5'-Phospho-D-1'-ribulosylformimino)-5-amino-1-(5''-phospho-D-ribosyl)-4-imidazolecarboxamide + L-Glutamine <=> D-erythro-1-(Imidazol-4-yl)glycerol 3-phosphate + 1-(5'-Phosphoribosyl)-5-amino-4-imidazolecarboxamide + L-Glutamate (R04558, EC 4.3.2.10). Catalysed by imidazole glycerol-phosphate synthase subunit HisF: hisF (DK65_1450); imidazole glycerol-phosphate synthase subunit HisH: hisH (DK65_1452).
Step 6: D-erythro-1-(Imidazol-4-yl)glycerol 3-phosphate => 3-(Imidazol-4-yl)-2-oxopropyl phosphate. D-erythro-1-(Imidazol-4-yl)glycerol 3-phosphate <=> 3-(Imidazol-4-yl)-2-oxopropyl phosphate + H2O (R03457, EC 4.2.1.19). Catalysed by imidazoleglycerol-phosphate dehydratase: DK65_1454.
Step 7: 3-(Imidazol-4-yl)-2-oxopropyl phosphate <=> L-Histidinol phosphate. L-Histidinol phosphate + 2-Oxoglutarate <=> 3-(Imidazol-4-yl)-2-oxopropyl phosphate + L-Glutamate (R03243, EC 2.6.1.9). Catalysed by histidinol-phosphate aminotransferase: hisC (DK65_1543), DK65_723.
Step 8: L-Histidinol phosphate => L-Histidinol. L-Histidinol phosphate + H2O <=> L-Histidinol + Orthophosphate (R03013, EC 3.1.3.15). Catalysed by histidinol-phosphatase: hisN (DK65_2410).
Step 9: L-Histidinol => L-Histidinal. L-Histidinol + NAD+ <=> L-Histidinal + NADH + H+ (R03012, EC 1.1.1.23). Catalysed by histidinol dehydrogenase: hisD (DK65_1088).
Step 10: L-Histidinal => L-Histidine. L-Histidinal + H2O + NAD+ <=> L-Histidine + NADH + H+ (R01163, EC 1.1.1.23). Catalysed by histidinol dehydrogenase: hisD.

Histidine degradation, histidine => N-formiminoglutamate => glutamate (module M00045, complete in this genome):
Step 1: L-Histidine => Urocanate. L-Histidine <=> Urocanate + Ammonia (R01168, EC 4.3.1.3). Catalysed by histidine ammonia-lyase: hutH (DK65_2722).
Step 2: Urocanate => 4-Imidazolone-5-propanoate. 4-Imidazolone-5-propanoate <=> Urocanate + H2O (R02914, EC 4.2.1.49). Catalysed by urocanate hydratase: hutU (DK65_2720).
Step 3: 4-Imidazolone-5-propanoate => N-Formimino-L-glutamate. 4-Imidazolone-5-propanoate + H2O <=> N-Formimino-L-glutamate (R02288, EC 3.5.2.7). Catalysed by imidazolonepropionase: hutI (DK65_2723).
Step 4: N-Formimino-L-glutamate => N-Formyl-L-glutamate. N-Formimino-L-glutamate + H2O <=> N-Formyl-L-glutamate + Ammonia (R02286, EC 3.5.3.13). Catalysed by formimidoylglutamate deiminase: hutF (DK65_2724).
Step 5: N-Formyl-L-glutamate => L-Glutamate. N-Formyl-L-glutamate + H2O <=> Formate + L-Glutamate (R00525, EC 3.5.1.68). Catalysed by N-formylglutamate deformylase: hutG (DK65_2721).

Further reactions:
* L-Glutamate + L-Cysteine => gamma-L-Glutamyl-L-cysteine. ATP + L-Glutamate + L-Cysteine <=> ADP + Orthophosphate + gamma-L-Glutamyl-L-cysteine (R00894, EC 6.3.2.2). Catalysed by glutamate---cysteine ligase: DK65_2881.
* Imidazole-4-acetaldehyde => Imidazole-4-acetate. Imidazole-4-acetaldehyde + NAD+ + H2O <=> Imidazole-4-acetate + NADH + H+ (R04065, EC 1.2.1.3). Catalysed by aldehyde dehydrogenase (NAD+): DK65_2639, aldA (DK65_2961).

Modules complete in this genome:
* Histidine biosynthesis, PRPP => histidine (M00026)
* Histidine degradation, histidine => N-formiminoglutamate => glutamate (M00045)
